palmitate biosynthesis I (animals and fungi) in Streptococcus parasanguinis ATCC 15912
Subsystem of Generated by homology with MetaCyc database (JunGeng/Microbiota-D3), a genome-scale metabolic model of Streptococcus parasanguinis ATCC 15912. It holds 7 reactions and 1 gene.

- (R)-3-Hydroxydecanoyl-[acyl-carrier protein] => O-(S-2E-decenoylpantetheine-4'-phosphoryl)-L-serine residue + H2O in the system. (R)3-hydroxydecenoyl-[acp]-[acyl-carrier protein]hydro-lyase (trans-Delta2-decenoyl-[acyl-carrier-protein]-forming);(R)-3-hydroxydecanoyl-[acp] dehydratase;(3R)-3-hydroxydecanoyl-[acyl-carrier protein] dehydratase;3-hydroxydecanoyl-[acp] dehydrase;(3R)-3-hydroxydecanoyl-[acp] dehydratase;3-hydroxydecanoyl-[acyl-carrier-protein] dehydratase (EC 2.3.1.86, 2.3.1.85, 4.2.1.59), encoded by fabZ.
- HMA => (2E)-Tetradecenoyl-[acp] + H2O in the system. (3R)-3-hydroxymyristoyl-[acyl-carrier protein] dehydratase;(R)-3-hydroxymyristoyl-[acp] dehydratase;(R)3-hydroxymyristoyl-[acp]-[acyl-carrier protein]hydro-lyase (trans-tetradeca-2-enoyl-[acyl-carrier-protein]-forming) (EC 2.3.1.86, 2.3.1.85, 4.2.1.59), encoded by fabZ.
- Beta-3-hydroxybutyryl-ACPs => Crotonyl-ACPs + H2O in the system. 3-hydroxyacyl-ACP dehydratase, mitochondrial;(3R)-3-hydroxybutanoyl-[acyl-carrier-protein] dehydrase;(R)-3-hydroxybutanoyl-[acyl-carrier protein] hydro-lyase;(R)-3-hydroxybutanoyl-[acp] dehydratase;(3R)-3-hydroxybutanoyl-[acyl-carrier protein] dehydratase (EC 2.3.1.86, 2.3.1.85, 4.2.1.59), encoded by fabZ.
- 3-Hydroxy-octanoyl-ACPs => (2E)-Octenoyl-[acp] + H2O in the system. (R)3-hydroxyoctanoyl-[acp]-[acyl-carrier protein]hydro-lyase (trans-oct-2-enoyl-[acyl-carrier-protein]-forming);(3R)-3-hydroxyoctanoyl-[acyl-carrier protein] dehydratase;(R)-3-hydroxyoctanoyl-[acp]dehydratase;3-hydroxyoctanoyl-[acp] dehydratase;3-hydroxyoctanoyl-[acyl-carrier-protein] dehydratase (EC 2.3.1.86, 2.3.1.85, 4.2.1.59), encoded by fabZ.
- D-3-Hydroxyhexanoyl-[acp] => (2E)-Hexenoyl-[acp] + H2O in the system. (R)-3-hydroxyhexanoyl-[acp] dehydratase;(3R)-3-hydroxyhexanoyl-[acyl-carrier protein] dehydratase;(R)3-hydroxyhexanoyl-[acp]-[acyl-carrier protein]hydro-lyase (trans-hex-2-enoyl-[acyl-carrier-protein]-forming) (EC 2.3.1.86, 2.3.1.85, 4.2.1.59), encoded by fabZ.
- D-3-Hydroxydodecanoyl-[acp] => (2E)-Dodecenoyl-[acp] + H2O in the system. (3R)-3-hydroxydodecanoyl dehydratase;(R)-3-hydroxydodecanoyl-[acp] dehydratase;(3R)-3-hydroxydodecanoyl-[acyl-carrier protein] dehydratase;(R)3-hydroxydodecanoyl-[acp]-[acyl-carrier protein]hydro-lyase (trans-dodeca-2-enoyl-[acyl-carrier-protein]-forming) (EC 2.3.1.86, 2.3.1.85, 4.2.1.59), encoded by fabZ.
- O-(S-3R-hydroxyhexadecanoylpantetheine-4'-phosphoryl)-L-serine residue => (2E)-Hexadecenoyl-[acp] + H2O in the system. (R)-3-hydroxypalmitoyl-ACP dehydratase;3-hydroxypalmitoyl-[acp] dehydratase;(3R)-3-hydroxypalmitoyl-[acyl-carrier protein] dehydratase (EC 2.3.1.86, 2.3.1.85, 4.2.1.59), encoded by fabZ. PMID 4881058.